# Cardiolipin Biosynthesis CL(10:0/14:1(9Z)/24:0/24:0) (SMP0003948, PW004746)

Organism: Saccharomyces cerevisiae
Category: Metabolite Pathway / Metabolic

## Description
The biosynthesis of cardiolipin (CL) begins in the endoplasmic reticulum. Glycerone phosphate interacts with an NADPH resulting in the release of NADP and glycerol 3-phosphate. Glycerol 3-phosphate reacts with glycerol-3-phosphate O-acyltransferase resulting in the release of 1-acyl-sn-glycerol 3-phosphate (lysophosphatidic acid or LysoPA). The resulting compound reacts with an acyl-CoA via lysophosphatidate acyltransferase, resulting in the release of a phosphatidic acid (PA or 1,2-diacyl-sn-glycerol 3-phosphate). Phosphatidic acid is transported to the mitochondrial outer membrane. Once in, it gets transported into the mitochondrial inner membrane. The phosphatidic acid reacts with cytidine triphosphate through a phosphatidate cytidyltransferase resulting in the release of a CDP-diacylglycerol (CDP-DG). The resulting compound reacts with a glycerol 3-phosphate through a CDP-diacylglycerol-glycerol-3-phosphate 3-phosphatidyltransferase resulting in the release of cytidine monophosphate and phosphatidylglycerophosphate (PGP). PGP reacts with phosphatidylglycerophosphatase GEP4 resulting in the release of phosphatidylglycerol (PG). PG reacts with a CDP-DG through a cardiolipin synthase resulting in the release of CL and cytidine monophosphate. Cardiolipin remodelling begins with the removal of an acyl chain to form 1-monolysocardiolipin (1-MLCL) via the lipase Cld1p. This is followed by the enzyme Taz1p transferring an acyl chain from a phospholipid (e.g. phosphatidylcholine) to reform cardiolipin.

## Proteins
Glycerol-3-phosphate O-acyltransferase 2 (GPT2, P36148); Glycerol-3-phosphate O-acyltransferase 1 (SCT1, P32784); acyl-CoA:lyso-phospholipid acyltransferase (ALE1, Q08548); Probable 1-acyl-sn-glycerol-3-phosphate acyltransferase (SLC1, P33333); Lipase 4 (TGL4, P36165); Lysophosphatidic acid:oleoyl-CoA acyltransferase 1 (LOA1, Q06508); Lipase 5 (TGL5, Q12043); CDP-diacylglycerol--glycerol-3-phosphate 3-phosphatidyltransferase (PGS1, P25578); Phosphatidate cytidylyltransferase, mitochondrial (TAM41, P53230); Phosphatidylglycerophosphatase GEP4, mitochondrial (GEP4, P38812); Protein UPS1, mitochondrial (UPS1, Q05776); Mitochondrial distribution and morphology protein 34 (MDM34, P53083); Phosphatidate cytidylyltransferase (CDS1, P38221); Mitochondrial distribution and morphology protein 35 (MDM35, O60200); Maintenance of mitochondrial morphology protein 1 (MMM1, P41800); Mitochondrial distribution and morphology protein 10 (MDM10, P18409); Mitochondrial distribution and morphology protein 12 (MDM12, Q92328); Cardiolipin synthase (CMP-forming) (CRD1, Q07560); lipase Cldp1 (CENPK1137D_3078, N1P9W4); transacylase Taz1p (CENPK1137D_1833, N1NWI7)

## Metabolites
(2E)-Hexadecenoyl-CoA; 1-MLCL(0:0/16:0/16:0/16:0); 1-palmitoylglycerol 3-phosphate; 2-MLCL(16:0/16:0/16:0/0:0); CDP-DG(10:0/14:1(9Z)); CDP-DG(24:0/24:0); CL(10:0/14:1(9Z)/24:0/24:0); Coenzyme A; Cytidine monophosphate; Cytidine triphosphate; Glycerol 3-phosphate; Glycerone phosphate; Hydrogen Ion; NADP; NADPH; PA(10:0/14:1(9Z)); PG(16:0/16:0); PGP(16:0/16:0); Palmityl-CoA; Phosphate; Pyrophosphate; Water

## Steps
1. Hydrogen Ion + Glycerone phosphate + NADPH => NADP + Glycerol 3-phosphate
2. (2E)-Hexadecenoyl-CoA + Glycerol 3-phosphate => Coenzyme A + 1-palmitoylglycerol 3-phosphate; catalyst: Glycerol-3-phosphate O-acyltransferase (GPT2, SCT1)
3. Palmityl-CoA + 1-palmitoylglycerol 3-phosphate => Coenzyme A + PA(10:0/14:1(9Z)); catalyst: oleoyl-CoA: lysophosphatidate acyltransferase (LOA1, ALE1, TGL4, SLC1, TGL5)
4. Transport: PA(10:0/14:1(9Z)) [Endoplasmic Reticulum] => PA(10:0/14:1(9Z)) [Mitochondrial Outer Membrane]; transporter: ERMES COMPLEX (MMM1, MDM12, MDM10, MDM34)
5. Transport: PA(10:0/14:1(9Z)) [Mitochondrial Outer Membrane] => PA(10:0/14:1(9Z)) [Inner Membrane]; transporter: Ups1/Mdm35p heterodimer (UPS1, MDM35)
6. Cytidine triphosphate + PA(10:0/14:1(9Z)) + Hydrogen Ion => CDP-DG(10:0/14:1(9Z)) + Pyrophosphate; catalyst: Phosphatidate cytidylyltransferase (CDS1, TAM41); EC 2.7.7.41
7. CDP-DG(10:0/14:1(9Z)) + Glycerol 3-phosphate => Cytidine monophosphate + PGP(16:0/16:0) + Hydrogen Ion; catalyst: CDP-diacylglycerol--glycerol-3-phosphate 3-phosphatidyltransferase (PGS1); EC 2.7.8.5
8. Water + PGP(16:0/16:0) => PG(16:0/16:0) + Phosphate; catalyst: Phosphatidylglycerophosphatase GEP4, mitochondrial (GEP4); EC 3.1.3.27
9. PG(16:0/16:0) + CDP-DG(24:0/24:0) => Cytidine monophosphate + CL(10:0/14:1(9Z)/24:0/24:0) + Hydrogen Ion; catalyst: Cardiolipin synthase (CMP-forming) (CRD1); EC 2.7.8.41
10. CL(10:0/14:1(9Z)/24:0/24:0) => CL(10:0/14:1(9Z)/24:0/24:0) (the change is not specified)
11. CL(10:0/14:1(9Z)/24:0/24:0) => 1-MLCL(0:0/16:0/16:0/16:0); catalyst: lipase Cldp1 (CENPK1137D_3078)
12. 1-MLCL(0:0/16:0/16:0/16:0) => 2-MLCL(16:0/16:0/16:0/0:0)
13. 2-MLCL(16:0/16:0/16:0/0:0) => 2-MLCL(16:0/16:0/16:0/0:0) (the change is not specified)
14. 2-MLCL(16:0/16:0/16:0/0:0) => CL(10:0/14:1(9Z)/24:0/24:0); catalyst: transacylase Taz1p (CENPK1137D_1833)

## References
PMID 8196651, PMID 7961476, PMID 15210723, PMID 7476212, PMID 8789261, PMID 9169874, PMID 11544256, PMID 8196765, PMID 24374639, PMID 7608137, PMID 1332308, PMID 8972579, PMID 8203164